Cardiolipin Biosynthesis CL(18:2(9Z,12Z)/18:4(6Z,9Z,12Z,15Z)/20:2(11Z,14Z)/14:0) (SMP0217866)

Organism: Homo sapiens
Category: Metabolite Pathway / Metabolic

Summary
Cardiolipin (CL) is an important component of the inner mitochondrial membrane where it constitutes about 20% of the total lipid composition. It is essential for the optimal function of numerous enzymes that are involved in mitochondrial energy metabolism (Wikipedia). Cardiolipin biosynthesis occurs mainly in the mitochondria, but there also exists an alternative synthesis route for CDP-diacylglycerol that takes place in the endoplasmic reticulum. This second route may supplement this pathway. All membrane-localized enzymes are coloured dark green in the image. First, dihydroxyacetone phosphate (or glycerone phosphate) from glycolysis is used by the cytosolic enzyme glycerol-3-phosphate dehydrogenase [NAD(+)] to synthesize sn-glycerol 3-phosphate. Second, the mitochondrial outer membrane enzyme glycerol-3-phosphate acyltransferase esterifies an acyl-group to the sn-1 position of sn-glycerol 3-phosphate to form 1-acyl-sn-glycerol 3-phosphate (lysophosphatidic acid or LPA). Third, the enzyme 1-acyl-sn-glycerol-3-phosphate acyltransferase converts LPA into phosphatidic acid (PA or 1,2-diacyl-sn-glycerol 3-phosphate) by esterifying an acyl-group to the sn-2 position of the glycerol backbone. PA is then transferred to the inner mitochondrial membrane to continue cardiolipin synthesis. Fourth, magnesium-dependent phosphatidate cytidylyltransferase catalyzes the conversion of PA into CDP-diacylglycerol. Fifth, CDP-diacylglycerol--glycerol-3-phosphate 3-phosphatidyltransferase synthesizes phosphatidylglycerophosphate (PGP). Sixth, phosphatidylglycerophosphatase and protein-tyrosine phosphatase dephosphorylates PGP to form phosphatidylglycerol (PG). Last, cardiolipin synthase catalyzes the synthesis of cardiolipin by transferring a phosphatidyl group from a second CDP-diacylglycerol to PG. It requires a divalent metal cation cofactor.